Glycerolipid metabolism in Chlamydomonas reinhardtii (part 4 of 4)
Subsystem of iCre1355_auto (FarukEfe/McMasterU-iGEM-2025-Modelling), a genome-scale metabolic model of Chlamydomonas reinhardtii. It holds 348 reactions and 65 genes.

266. omega-6 desaturase (18:2(9Z,12Z)/16:2(7Z,10Z)) (MGDG) (MGDGW6DS1829Z12Z1627Z10Z2)
   Monogalactosyldiacylglycerol (1-(9Z,12Z)-octadecadienoyl,2-(7Z)-hexadecenoyl, 18:2(9Z,12Z)/16:1(7Z)) + Oxidized ferredoxin + O2 + 4 NADPH -> Monogalactosyldiacylglycerol (1-(9Z,12Z)-octadecadienoyl,2-(7Z,10Z)-hexadecadienoyl, 18:2(9Z,12Z)/16:2(7Z,10Z)) + Reduced ferredoxin + 2 H2O + 4 NADP+  (chloroplast)
   Genes: Cre13.g590500.t1.1 and (Cre16.g658400.t1.2 or Cre17.g700950.t1.2 or Cre03.g183850.t1.2 or Cre06.g306350.t1.2 or Cre07.g334800.t1.2 or Cre07.g334800.t2.1)

267. omega-6 desaturase (18:1(9Z)/16:2(7Z,10Z)) (DGDG) (DGDGW6DS1819Z1627Z10Z)
   Digalactosyldiacylglycerol (1-(9Z)-octadecenoyl,2-(7Z)-hexadecenoyl, 18:1(9Z)/16:1(7Z)) + Oxidized ferredoxin + O2 + 4 NADPH -> Digalactosyldiacylglycerol (1-(9Z)-octadecenoyl,2-(7Z,10Z)-hexadecadienoyl, 18:1(9Z)/16:2(7Z,10Z)) + Reduced ferredoxin + 2 H2O + 4 NADP+  (chloroplast)
   Genes: (Cre13.g590500.t1.1 or Cre06.g288650.t1.2) and (Cre16.g658400.t1.2 or Cre17.g700950.t1.2 or Cre03.g183850.t1.2 or Cre06.g306350.t1.2 or Cre07.g334800.t1.2 or Cre07.g334800.t2.1)

268. digalatcosyldiacylglycerol 16-carbon delta4-desaturase (18:1(9Z)/16:3(4Z,7Z,10Z)) (DGDGD4DS1819Z1634Z7Z10Z)
   Digalactosyldiacylglycerol (1-(9Z)-octadecenoyl,2-(7Z,10Z)-hexadecadienoyl, 18:1(9Z)/16:2(7Z,10Z)) + Oxidized ferredoxin + O2 + 4 NADPH -> Digalactosyldiacylglycerol (1-(9Z)-octadecenoyl,2-(4Z,7Z,10Z)-hexadecatrienoyl, 18:1(9Z)/16:3(4Z,7Z,10Z)) + Reduced ferredoxin + 2 H2O + 4 NADP+  (chloroplast)
   Genes: Cre16.g658400.t1.2 or Cre17.g700950.t1.2 or Cre03.g183850.t1.2 or Cre06.g306350.t1.2 or Cre07.g334800.t1.2 or Cre07.g334800.t2.1

269. omega-6 desaturase (18:2(9Z,12Z)/16:3(4Z,7Z,10Z)) (DGDGW6DS1829Z12Z1634Z7Z10Z)
   Digalactosyldiacylglycerol (1-(9Z)-octadecenoyl,2-(4Z,7Z,10Z)-hexadecatrienoyl, 18:1(9Z)/16:3(4Z,7Z,10Z)) + Oxidized ferredoxin + O2 + 4 NADPH -> Digalactosyldiacylglycerol (1-(9Z,12Z)-octadecadienoyl,2-(4Z,7Z,10Z)-hexadecatrienoyl, 18:2(9Z,12Z)/16:3(4Z,7Z,10Z)) + Reduced ferredoxin + 2 H2O + 4 NADP+  (chloroplast)
   Genes: (Cre13.g590500.t1.1 or Cre06.g288650.t1.2) and (Cre16.g658400.t1.2 or Cre17.g700950.t1.2 or Cre03.g183850.t1.2 or Cre06.g306350.t1.2 or Cre07.g334800.t1.2 or Cre07.g334800.t2.1)

270. digalactosyl-diacylglycerol galactohydrolase (18:2(9Z,12Z)/16:3(4Z,7Z,10Z)) (DGDGGH1829Z12Z1634Z7Z10Z)
   Digalactosyldiacylglycerol (1-(9Z,12Z)-octadecadienoyl,2-(4Z,7Z,10Z)-hexadecatrienoyl, 18:2(9Z,12Z)/16:3(4Z,7Z,10Z)) + H2O -> Monogalactosyldiacylglycerol (1-(9Z,12Z)-octadecadienoyl,2-(4Z,7Z,10Z)-hexadecatrienoyl, 18:2(9Z,12Z)/16:3(4Z,7Z,10Z)) + D-Galactose  (chloroplast)
   Genes: Cre01.g026250.t1.2

271. omega-3 desaturase (18:3(9Z,12Z,15Z)/16:3(4Z,7Z,10Z)) (DGDG) (DGDGW3DS1839Z12Z15Z1634Z7Z10Z)
   Digalactosyldiacylglycerol (1-(9Z,12Z)-octadecadienoyl,2-(4Z,7Z,10Z)-hexadecatrienoyl, 18:2(9Z,12Z)/16:3(4Z,7Z,10Z)) + Oxidized ferredoxin + O2 + 4 NADPH -> Digalactosyldiacylglycerol (1-(9Z,12Z,15Z)-octadecatrienoyl,2-(4Z,7Z,10Z)-hexadecatrienoyl, 18:3(9Z,12Z,15Z)/16:3(4Z,7Z,10Z)) + Reduced ferredoxin + 2 H2O + 4 NADP+  (chloroplast)
   Genes: Cre01.g038600.t1.2 and (Cre16.g658400.t1.2 or Cre17.g700950.t1.2 or Cre03.g183850.t1.2 or Cre06.g306350.t1.2 or Cre07.g334800.t1.2 or Cre07.g334800.t2.1)

272. digalatcosyldiacylglycerol 16-carbon delta4-desaturase (18:3(9Z,12Z,15Z)/16:4(4Z,7Z,10Z,13Z)) (DGDGD4DS1839Z12Z15Z1644Z7Z10Z13Z)
   Digalactosyldiacylglycerol (1-(9Z,12Z,15Z)-octadecatrienoyl,2-(4Z,7Z,10Z)-hexadecatrienoyl, 18:3(9Z,12Z,15Z)/16:3(4Z,7Z,10Z)) + Oxidized ferredoxin + O2 + 4 NADPH -> Digalactosyldiacylglycerol (1-(9Z,12Z,15Z)-octadecatrienoyl,2-(4Z,7Z,10Z,13Z)-hexadecatetraenoyl, 18:3(9Z,12Z,15Z)/16:4(4Z,7Z,10Z,13Z)) + Reduced ferredoxin + 2 H2O + 4 NADP+  (chloroplast)
   Genes: Cre16.g658400.t1.2 or Cre17.g700950.t1.2 or Cre03.g183850.t1.2 or Cre06.g306350.t1.2 or Cre07.g334800.t1.2 or Cre07.g334800.t2.1

273. digalactosyl-diacylglycerol galactohydrolase (18:3(9Z,12Z,15Z)/16:4(4Z,7Z,10Z,13Z)) (DGDGGH1839Z12Z15Z1644Z7Z10Z13Z)
   Digalactosyldiacylglycerol (1-(9Z,12Z,15Z)-octadecatrienoyl,2-(4Z,7Z,10Z,13Z)-hexadecatetraenoyl, 18:3(9Z,12Z,15Z)/16:4(4Z,7Z,10Z,13Z)) + H2O -> Monogalactosyldiacylglycerol (1-(9Z,12Z,15Z)-octadecatrienoyl,2-(4Z,7Z,10Z,13Z)-hexadecatetraenoyl, 18:3(9Z,12Z,15Z)/16:4(4Z,7Z,10Z,13Z)) + D-Galactose  (chloroplast)
   Genes: Cre01.g026250.t1.2

274. digalactosyl-diacylglycerol galactohydrolase (18:3(9Z,12Z,15Z)/16:3(4Z,7Z,10Z)) (DGDGGH1839Z12Z15Z1634Z7Z10Z)
   Digalactosyldiacylglycerol (1-(9Z,12Z,15Z)-octadecatrienoyl,2-(4Z,7Z,10Z)-hexadecatrienoyl, 18:3(9Z,12Z,15Z)/16:3(4Z,7Z,10Z)) + H2O -> Monogalactosyldiacylglycerol (1-(9Z,12Z,15Z)-octadecatrienoyl,2-(4Z,7Z,10Z)-hexadecatrienoyl, 18:3(9Z,12Z,15Z)/16:3(4Z,7Z,10Z)) + D-Galactose  (chloroplast)
   Genes: Cre01.g026250.t1.2

275. digalactosyl-diacylglycerol galactohydrolase (18:1(9Z)/16:2(7Z,10Z)) (DGDGGH1819Z1627Z10Z)
   Digalactosyldiacylglycerol (1-(9Z)-octadecenoyl,2-(7Z,10Z)-hexadecadienoyl, 18:1(9Z)/16:2(7Z,10Z)) + H2O -> Monogalactosyldiacylglycerol (1-(9Z)-octadecenoyl,2-(7Z,10Z)-hexadecadienoyl, 18:1(9Z)/16:2(7Z,10Z)) + D-Galactose  (chloroplast)
   Genes: Cre01.g026250.t1.2

276. omega-3 desaturase (18:1(9Z)/16:3(7Z,10Z,13Z)) (DGDG) (DGDGW3DS1819Z1637Z10Z13Z)
   Digalactosyldiacylglycerol (1-(9Z)-octadecenoyl,2-(7Z,10Z)-hexadecadienoyl, 18:1(9Z)/16:2(7Z,10Z)) + Oxidized ferredoxin + O2 + 4 NADPH -> Digalactosyldiacylglycerol (1-(9Z)-octadecenoyl,2-(7Z,10Z,13Z)-hexadecatrienoyl, 18:1(9Z)/16:3(7Z,10Z,13Z)) + Reduced ferredoxin + 2 H2O + 4 NADP+  (chloroplast)
   Genes: Cre01.g038600.t1.2 and (Cre16.g658400.t1.2 or Cre17.g700950.t1.2 or Cre03.g183850.t1.2 or Cre06.g306350.t1.2 or Cre07.g334800.t1.2 or Cre07.g334800.t2.1)

277. digalactosyl-diacylglycerol galactohydrolase (18:1(9Z)/16:3(7Z,10Z,13Z)) (DGDGGH1819Z1637Z10Z13Z)
   Digalactosyldiacylglycerol (1-(9Z)-octadecenoyl,2-(7Z,10Z,13Z)-hexadecatrienoyl, 18:1(9Z)/16:3(7Z,10Z,13Z)) + H2O -> Monogalactosyldiacylglycerol (1-(9Z)-octadecenoyl,2-(7Z,10Z,13Z)-hexadecatrienoyl, 18:1(9Z)/16:3(7Z,10Z,13Z)) + D-Galactose  (chloroplast)
   Genes: Cre01.g026250.t1.2

278. omega-6 desaturase (18:2(9Z,12Z)/16:3(7Z,10Z,13Z)) (DGDG) (DGDGW6DS1829Z12Z1637Z10Z13Z)
   Digalactosyldiacylglycerol (1-(9Z)-octadecenoyl,2-(7Z,10Z,13Z)-hexadecatrienoyl, 18:1(9Z)/16:3(7Z,10Z,13Z)) + Oxidized ferredoxin + O2 + 4 NADPH -> Digalactosyldiacylglycerol (1-(9Z,12Z)-octadecadienoyl,2-(7Z,10Z,13Z)-hexadecatrienoyl, 18:2(9Z,12Z)/16:3(7Z,10Z,13Z)) + Reduced ferredoxin + 2 H2O + 4 NADP+  (chloroplast)
   Genes: (Cre13.g590500.t1.1 or Cre06.g288650.t1.2) and (Cre16.g658400.t1.2 or Cre17.g700950.t1.2 or Cre03.g183850.t1.2 or Cre06.g306350.t1.2 or Cre07.g334800.t1.2 or Cre07.g334800.t2.1)

279. digalactosyl-diacylglycerol galactohydrolase (18:2(9Z,12Z)/16:3(7Z,10Z,13Z)) (DGDGGH1829Z12Z1637Z10Z13Z)
   Digalactosyldiacylglycerol (1-(9Z,12Z)-octadecadienoyl,2-(7Z,10Z,13Z)-hexadecatrienoyl, 18:2(9Z,12Z)/16:3(7Z,10Z,13Z)) + H2O -> Monogalactosyldiacylglycerol (1-(9Z,12Z)-octadecadienoyl,2-(7Z,10Z,13Z)-hexadecatrienoyl, 18:2(9Z,12Z)/16:3(7Z,10Z,13Z)) + D-Galactose  (chloroplast)
   Genes: Cre01.g026250.t1.2

280. omega-3 desaturase (18:3(9Z,12Z,15Z)/16:3(7Z,10Z,13Z)) (DGDG) (DGDGW3DS1839Z12Z15Z1637Z10Z13Z1)
   Digalactosyldiacylglycerol (1-(9Z,12Z)-octadecadienoyl,2-(7Z,10Z,13Z)-hexadecatrienoyl, 18:2(9Z,12Z)/16:3(7Z,10Z,13Z)) + Oxidized ferredoxin + O2 + 4 NADPH -> Digalactosyldiacylglycerol (1-(9Z,12Z,15Z)-octadecatrienoyl,2-(7Z,10Z,13Z)-hexadecatrienoyl, 18:3(9Z,12Z,15Z)/16:3(7Z,10Z,13Z)) + Reduced ferredoxin + 2 H2O + 4 NADP+  (chloroplast)
   Genes: Cre01.g038600.t1.2 and (Cre16.g658400.t1.2 or Cre17.g700950.t1.2 or Cre03.g183850.t1.2 or Cre06.g306350.t1.2 or Cre07.g334800.t1.2 or Cre07.g334800.t2.1)

281. digalactosyl-diacylglycerol galactohydrolase (18:3(9Z,12Z,15Z)/16:3(7Z,10Z,13Z)) (DGDGGH1839Z12Z15Z1637Z10Z13Z)
   Digalactosyldiacylglycerol (1-(9Z,12Z,15Z)-octadecatrienoyl,2-(7Z,10Z,13Z)-hexadecatrienoyl, 18:3(9Z,12Z,15Z)/16:3(7Z,10Z,13Z)) + H2O -> Monogalactosyldiacylglycerol (1-(9Z,12Z,15Z)-octadecatrienoyl,2-(7Z,10Z,13Z)-hexadecatrienoyl, 18:3(9Z,12Z,15Z)/16:3(7Z,10Z,13Z)) + D-Galactose  (chloroplast)
   Genes: Cre01.g026250.t1.2

282. omega-3 desaturase (18:3(9Z,12Z,15Z)/16:4(4Z,7Z,10Z,13Z)) (DGDG) (DGDGW3DS1839Z12Z15Z1644Z7Z10Z13Z)
   Digalactosyldiacylglycerol (1-(9Z,12Z,15Z)-octadecatrienoyl,2-(7Z,10Z,13Z)-hexadecatrienoyl, 18:3(9Z,12Z,15Z)/16:3(7Z,10Z,13Z)) + Oxidized ferredoxin + O2 + 4 NADPH -> Digalactosyldiacylglycerol (1-(9Z,12Z,15Z)-octadecatrienoyl,2-(4Z,7Z,10Z,13Z)-hexadecatetraenoyl, 18:3(9Z,12Z,15Z)/16:4(4Z,7Z,10Z,13Z)) + Reduced ferredoxin + 2 H2O + 4 NADP+  (chloroplast)
   Genes: Cre01.g038600.t1.2 and (Cre16.g658400.t1.2 or Cre17.g700950.t1.2 or Cre03.g183850.t1.2 or Cre06.g306350.t1.2 or Cre07.g334800.t1.2 or Cre07.g334800.t2.1)

283. omega-6 desaturase (18:2(9Z,12Z)/16:2(7Z,10Z)) (DGDG) (DGDGW6DS1829Z12Z1627Z10Z1)
   Digalactosyldiacylglycerol (1-(9Z)-octadecenoyl,2-(7Z,10Z)-hexadecadienoyl, 18:1(9Z)/16:2(7Z,10Z)) + Oxidized ferredoxin + O2 + 4 NADPH -> Digalactosyldiacylglycerol (1-(9Z,12Z)-octadecadienoyl,2-(7Z,10Z)-hexadecadienoyl, 18:2(9Z,12Z)/16:2(7Z,10Z)) + Reduced ferredoxin + 2 H2O + 4 NADP+  (chloroplast)
   Genes: (Cre13.g590500.t1.1 or Cre06.g288650.t1.2) and (Cre16.g658400.t1.2 or Cre17.g700950.t1.2 or Cre03.g183850.t1.2 or Cre06.g306350.t1.2 or Cre07.g334800.t1.2 or Cre07.g334800.t2.1)

284. digalatcosyldiacylglycerol 16-carbon delta4-desaturase (18:2(9Z,12Z)/16:3(4Z,7Z,10Z)) (DGDGD4DS1829Z12Z1634Z7Z10Z)
   Digalactosyldiacylglycerol (1-(9Z,12Z)-octadecadienoyl,2-(7Z,10Z)-hexadecadienoyl, 18:2(9Z,12Z)/16:2(7Z,10Z)) + Oxidized ferredoxin + O2 + 4 NADPH -> Digalactosyldiacylglycerol (1-(9Z,12Z)-octadecadienoyl,2-(4Z,7Z,10Z)-hexadecatrienoyl, 18:2(9Z,12Z)/16:3(4Z,7Z,10Z)) + Reduced ferredoxin + 2 H2O + 4 NADP+  (chloroplast)
   Genes: Cre16.g658400.t1.2 or Cre17.g700950.t1.2 or Cre03.g183850.t1.2 or Cre06.g306350.t1.2 or Cre07.g334800.t1.2 or Cre07.g334800.t2.1

285. digalactosyl-diacylglycerol galactohydrolase (18:2(9Z,12Z)/16:2(7Z,10)) (DGDGGH1829Z12Z1627Z10Z)
   Digalactosyldiacylglycerol (1-(9Z,12Z)-octadecadienoyl,2-(7Z,10Z)-hexadecadienoyl, 18:2(9Z,12Z)/16:2(7Z,10Z)) + H2O -> Monogalactosyldiacylglycerol (1-(9Z,12Z)-octadecadienoyl,2-(7Z,10Z)-hexadecadienoyl, 18:2(9Z,12Z)/16:2(7Z,10Z)) + D-Galactose  (chloroplast)
   Genes: Cre01.g026250.t1.2

286. omega-3 desaturase (18:2(9Z,12Z)/16:3(7Z,10Z,13Z)) (DGDG) (DGDGW3DS1829Z12Z1637Z10Z13Z)
   Digalactosyldiacylglycerol (1-(9Z,12Z)-octadecadienoyl,2-(7Z,10Z)-hexadecadienoyl, 18:2(9Z,12Z)/16:2(7Z,10Z)) + Oxidized ferredoxin + O2 + 4 NADPH -> Digalactosyldiacylglycerol (1-(9Z,12Z)-octadecadienoyl,2-(7Z,10Z,13Z)-hexadecatrienoyl, 18:2(9Z,12Z)/16:3(7Z,10Z,13Z)) + Reduced ferredoxin + 2 H2O + 4 NADP+  (chloroplast)
   Genes: Cre01.g038600.t1.2 and (Cre16.g658400.t1.2 or Cre17.g700950.t1.2 or Cre03.g183850.t1.2 or Cre06.g306350.t1.2 or Cre07.g334800.t1.2 or Cre07.g334800.t2.1)

287. omega-3 desaturase (18:3(9Z,12Z,15Z)/16:2(7Z,10Z)) (DGDG) (DGDGW3DS1839Z12Z15Z1627Z10Z)
   Digalactosyldiacylglycerol (1-(9Z,12Z)-octadecadienoyl,2-(7Z,10Z)-hexadecadienoyl, 18:2(9Z,12Z)/16:2(7Z,10Z)) + Oxidized ferredoxin + O2 + 4 NADPH -> Digalactosyldiacylglycerol (1-(9Z,12Z,15Z)-octadecatrienoyl,2-(7Z,10Z)-hexadecadienoyl, 18:3(9Z,12Z,15Z)/16:2(7Z,10Z)) + Reduced ferredoxin + 2 H2O + 4 NADP+  (chloroplast)
   Genes: Cre01.g038600.t1.2 and (Cre16.g658400.t1.2 or Cre17.g700950.t1.2 or Cre03.g183850.t1.2 or Cre06.g306350.t1.2 or Cre07.g334800.t1.2 or Cre07.g334800.t2.1)

288. digalatcosyldiacylglycerol 16-carbon delta4-desaturase (18:3(9Z,12Z,15Z)/16:3(4Z,7Z,10Z)) (DGDGD4DS1839Z12Z15Z1634Z7Z10Z)
   Digalactosyldiacylglycerol (1-(9Z,12Z,15Z)-octadecatrienoyl,2-(7Z,10Z)-hexadecadienoyl, 18:3(9Z,12Z,15Z)/16:2(7Z,10Z)) + Oxidized ferredoxin + O2 + 4 NADPH -> Digalactosyldiacylglycerol (1-(9Z,12Z,15Z)-octadecatrienoyl,2-(4Z,7Z,10Z)-hexadecatrienoyl, 18:3(9Z,12Z,15Z)/16:3(4Z,7Z,10Z)) + Reduced ferredoxin + 2 H2O + 4 NADP+  (chloroplast)
   Genes: Cre16.g658400.t1.2 or Cre17.g700950.t1.2 or Cre03.g183850.t1.2 or Cre06.g306350.t1.2 or Cre07.g334800.t1.2 or Cre07.g334800.t2.1

289. digalactosyl-diacylglycerol galactohydrolase (18:3(9Z,12Z,15Z)/16:2(7Z,10)) (DGDGGH1839Z12Z15Z1627Z10Z)
   Digalactosyldiacylglycerol (1-(9Z,12Z,15Z)-octadecatrienoyl,2-(7Z,10Z)-hexadecadienoyl, 18:3(9Z,12Z,15Z)/16:2(7Z,10Z)) + H2O -> Monogalactosyldiacylglycerol (1-(9Z,12Z,15Z)-octadecatrienoyl,2-(7Z,10Z)-hexadecadienoyl, 18:3(9Z,12Z,15Z)/16:2(7Z,10Z)) + D-Galactose  (chloroplast)
   Genes: Cre01.g026250.t1.2

290. omega-3 desaturase (18:3(9Z,12Z,15Z)/16:3(7Z,10Z,13Z)) (DGDG) (DGDGW3DS1839Z12Z15Z1637Z10Z13Z2)
   Digalactosyldiacylglycerol (1-(9Z,12Z,15Z)-octadecatrienoyl,2-(7Z,10Z)-hexadecadienoyl, 18:3(9Z,12Z,15Z)/16:2(7Z,10Z)) + Oxidized ferredoxin + O2 + 4 NADPH -> Digalactosyldiacylglycerol (1-(9Z,12Z,15Z)-octadecatrienoyl,2-(7Z,10Z,13Z)-hexadecatrienoyl, 18:3(9Z,12Z,15Z)/16:3(7Z,10Z,13Z)) + Reduced ferredoxin + 2 H2O + 4 NADP+  (chloroplast)
   Genes: Cre01.g038600.t1.2 and (Cre16.g658400.t1.2 or Cre17.g700950.t1.2 or Cre03.g183850.t1.2 or Cre06.g306350.t1.2 or Cre07.g334800.t1.2 or Cre07.g334800.t2.1)

291. omega-6 desaturase (18:2(9Z,12Z)/16:1(7Z)) (DGDG) (DGDGW6DS1829Z12Z1617Z)
   Digalactosyldiacylglycerol (1-(9Z)-octadecenoyl,2-(7Z)-hexadecenoyl, 18:1(9Z)/16:1(7Z)) + Oxidized ferredoxin + O2 + 4 NADPH -> Digalactosyldiacylglycerol (1-(9Z,12Z)-octadecadienoyl,2-(7Z)-hexadecenoyl, 18:2(9Z,12Z)/16:1(7Z)) + Reduced ferredoxin + 2 H2O + 4 NADP+  (chloroplast)
   Genes: (Cre13.g590500.t1.1 or Cre06.g288650.t1.2) and (Cre16.g658400.t1.2 or Cre17.g700950.t1.2 or Cre03.g183850.t1.2 or Cre06.g306350.t1.2 or Cre07.g334800.t1.2 or Cre07.g334800.t2.1)

292. digalactosyl-diacylglycerol galactohydrolase (18:2(9Z,12Z)/16:1(7Z)) (DGDGGH1829Z12Z1617Z)
   Digalactosyldiacylglycerol (1-(9Z,12Z)-octadecadienoyl,2-(7Z)-hexadecenoyl, 18:2(9Z,12Z)/16:1(7Z)) + H2O -> Monogalactosyldiacylglycerol (1-(9Z,12Z)-octadecadienoyl,2-(7Z)-hexadecenoyl, 18:2(9Z,12Z)/16:1(7Z)) + D-Galactose  (chloroplast)
   Genes: Cre01.g026250.t1.2

293. omega-6 desaturase (18:2(9Z,12Z)/16:2(7Z,10Z)) (DGDG) (DGDGW6DS1829Z12Z1627Z10Z2)
   Digalactosyldiacylglycerol (1-(9Z,12Z)-octadecadienoyl,2-(7Z)-hexadecenoyl, 18:2(9Z,12Z)/16:1(7Z)) + Oxidized ferredoxin + O2 + 4 NADPH -> Digalactosyldiacylglycerol (1-(9Z,12Z)-octadecadienoyl,2-(7Z,10Z)-hexadecadienoyl, 18:2(9Z,12Z)/16:2(7Z,10Z)) + Reduced ferredoxin + 2 H2O + 4 NADP+  (chloroplast)
   Genes: (Cre13.g590500.t1.1 or Cre06.g288650.t1.2) and (Cre16.g658400.t1.2 or Cre17.g700950.t1.2 or Cre03.g183850.t1.2 or Cre06.g306350.t1.2 or Cre07.g334800.t1.2 or Cre07.g334800.t2.1)

294. digalactosyl-diacylglycerol galactohydrolase (18:1(9Z)/16:0) (DGDGGH1819Z160)
   Digalactosyldiacylglycerol (1-(9Z)-octadecenoyl,2-hexadecanoyl, 18:1(9Z)/16:0) + H2O -> Monogalactosyldiacylglycerol (1-(9Z)-octadecenoyl,2-hexadecanoyl, 18:1(9Z)/16:0) + D-Galactose  (chloroplast)
   Genes: Cre01.g026250.t1.2

295. monogalatcosyldiacylglycerol palmitate delta7-desaturase (18:1(9Z)/16:1(7Z)) (MGDGD7DS1819Z1617Z)
   Monogalactosyldiacylglycerol (1-(9Z)-octadecenoyl,2-hexadecanoyl, 18:1(9Z)/16:0) + Oxidized ferredoxin + O2 + 4 NADPH -> Monogalactosyldiacylglycerol (1-(9Z)-octadecenoyl,2-(7Z)-hexadecenoyl, 18:1(9Z)/16:1(7Z)) + Reduced ferredoxin + 2 H2O + 4 NADP+  (chloroplast)
   Genes: (Cre13.g590500.t1.1 or Cre09.g397250.t1.2) and (Cre16.g658400.t1.2 or Cre17.g700950.t1.2 or Cre03.g183850.t1.2 or Cre06.g306350.t1.2 or Cre07.g334800.t1.2 or Cre07.g334800.t2.1)

296. omega-6 desaturase (18:2(9Z,12Z)/16:0) (MGDG) (MGDGW6DS1829Z12Z160)
   Monogalactosyldiacylglycerol (1-(9Z)-octadecenoyl,2-hexadecanoyl, 18:1(9Z)/16:0) + Oxidized ferredoxin + O2 + 4 NADPH -> Monogalactosyldiacylglycerol (1-(9Z,12Z)-octadecadienoyl,2-hexadecanoyl, 18:2(9Z,12Z)/16:0) + Reduced ferredoxin + 2 H2O + 4 NADP+  (chloroplast)
   Genes: Cre13.g590500.t1.1 and (Cre16.g658400.t1.2 or Cre17.g700950.t1.2 or Cre03.g183850.t1.2 or Cre06.g306350.t1.2 or Cre07.g334800.t1.2 or Cre07.g334800.t2.1)

297. monogalatcosyldiacylglycerol palmitate delta7-desaturase (18:2(9Z,12Z)/16:1(7Z)) (MGDGD7DS1829Z12Z1617Z)
   Monogalactosyldiacylglycerol (1-(9Z,12Z)-octadecadienoyl,2-hexadecanoyl, 18:2(9Z,12Z)/16:0) + Oxidized ferredoxin + O2 + 4 NADPH -> Monogalactosyldiacylglycerol (1-(9Z,12Z)-octadecadienoyl,2-(7Z)-hexadecenoyl, 18:2(9Z,12Z)/16:1(7Z)) + Reduced ferredoxin + 2 H2O + 4 NADP+  (chloroplast)
   Genes: (Cre13.g590500.t1.1 or Cre09.g397250.t1.2) and (Cre16.g658400.t1.2 or Cre17.g700950.t1.2 or Cre03.g183850.t1.2 or Cre06.g306350.t1.2 or Cre07.g334800.t1.2 or Cre07.g334800.t2.1)

298. omega-3 desaturase (18:3(9Z,12Z,15Z)/16:0) (MGDG) (MGDGW3DS1839Z12Z15Z160)
   Monogalactosyldiacylglycerol (1-(9Z,12Z)-octadecadienoyl,2-hexadecanoyl, 18:2(9Z,12Z)/16:0) + Oxidized ferredoxin + O2 + 4 NADPH -> Monogalactosyldiacylglycerol (1-(9Z,12Z,15Z)-octadecatrienoyl,2-hexadecanoyl, 18:3(9Z,12Z,15Z)/16:0) + Reduced ferredoxin + 2 H2O + 4 NADP+  (chloroplast)
   Genes: Cre01.g038600.t1.2 and (Cre16.g658400.t1.2 or Cre17.g700950.t1.2 or Cre03.g183850.t1.2 or Cre06.g306350.t1.2 or Cre07.g334800.t1.2 or Cre07.g334800.t2.1)

299. omega-6 desaturase (18:2(9Z,12Z)/16:0) (DGDG) (DGDGW6DS1829Z12Z160)
   Digalactosyldiacylglycerol (1-(9Z)-octadecenoyl,2-hexadecanoyl, 18:1(9Z)/16:0) + Oxidized ferredoxin + O2 + 4 NADPH -> Digalactosyldiacylglycerol (1-(9Z,12Z)-octadecadienoyl,2-hexadecanoyl, 18:2(9Z,12Z)/16:0) + Reduced ferredoxin + 2 H2O + 4 NADP+  (chloroplast)
   Genes: (Cre13.g590500.t1.1 or Cre06.g288650.t1.2) and (Cre16.g658400.t1.2 or Cre17.g700950.t1.2 or Cre03.g183850.t1.2 or Cre06.g306350.t1.2 or Cre07.g334800.t1.2 or Cre07.g334800.t2.1)

300. digalatcosyldiacylglycerol palmitate delta7-desaturase (18:2(9Z,12Z)/16:1(7Z)) (DGDGD7DS1829Z12Z1617Z)
   Digalactosyldiacylglycerol (1-(9Z,12Z)-octadecadienoyl,2-hexadecanoyl, 18:2(9Z,12Z)/16:0) + Oxidized ferredoxin + O2 + 4 NADPH -> Digalactosyldiacylglycerol (1-(9Z,12Z)-octadecadienoyl,2-(7Z)-hexadecenoyl, 18:2(9Z,12Z)/16:1(7Z)) + Reduced ferredoxin + 2 H2O + 4 NADP+  (chloroplast)
   Genes: (Cre13.g590500.t1.1 or Cre09.g397250.t1.2 or Cre06.g288650.t1.2) and (Cre16.g658400.t1.2 or Cre17.g700950.t1.2 or Cre03.g183850.t1.2 or Cre06.g306350.t1.2 or Cre07.g334800.t1.2 or Cre07.g334800.t2.1)

301. digalactosyl-diacylglycerol galactohydrolase (18:2(9Z,12Z)/16:0) (DGDGGH1829Z12Z160)
   Digalactosyldiacylglycerol (1-(9Z,12Z)-octadecadienoyl,2-hexadecanoyl, 18:2(9Z,12Z)/16:0) + H2O -> Monogalactosyldiacylglycerol (1-(9Z,12Z)-octadecadienoyl,2-hexadecanoyl, 18:2(9Z,12Z)/16:0) + D-Galactose  (chloroplast)
   Genes: Cre01.g026250.t1.2

302. omega-3 desaturase (18:3(9Z,12Z,15Z)/16:0) (DGDG) (DGDGW3DS1839Z12Z15Z160)
   Digalactosyldiacylglycerol (1-(9Z,12Z)-octadecadienoyl,2-hexadecanoyl, 18:2(9Z,12Z)/16:0) + Oxidized ferredoxin + O2 + 4 NADPH -> Digalactosyldiacylglycerol (1-(9Z,12Z,15Z)-octadecatrienoyl,2-hexadecanoyl, 18:3(9Z,12Z,15Z)/16:0) + Reduced ferredoxin + 2 H2O + 4 NADP+  (chloroplast)
   Genes: Cre01.g038600.t1.2 and (Cre16.g658400.t1.2 or Cre17.g700950.t1.2 or Cre03.g183850.t1.2 or Cre06.g306350.t1.2 or Cre07.g334800.t1.2 or Cre07.g334800.t2.1)

303. digalactosyl-diacylglycerol galactohydrolase (18:3(9Z,12Z,15Z)/16:0) (DGDGGH1839Z12Z15Z160)
   Digalactosyldiacylglycerol (1-(9Z,12Z,15Z)-octadecatrienoyl,2-hexadecanoyl, 18:3(9Z,12Z,15Z)/16:0) + H2O -> Monogalactosyldiacylglycerol (1-(9Z,12Z,15Z)-octadecatrienoyl,2-hexadecanoyl, 18:3(9Z,12Z,15Z)/16:0) + D-Galactose  (chloroplast)
   Genes: Cre01.g026250.t1.2

304. sulfolipid synthase (18:1(9Z)/16:0) (SQDGS1819Z160)
   UDP-6-sulfoquinovose + 1,2-Diacyl-sn-glycerol (1-(9Z)-octadecenoyl,2-hexadecanoyl, 18:1(9Z)/16:0) -> Sulfoquinovosyldiacylglycerol (1-(9Z)-octadecenoyl,2-hexadecanoyl, 18:1(9Z)/16:0) + UDP + H+  (chloroplast)
   Genes: Cre01.g038550.t1.1

305. omega-6 desaturase (18:2(9Z,12Z)/16:0) (SQDG) (SQDGW6DS1829Z12Z160)
   Sulfoquinovosyldiacylglycerol (1-(9Z)-octadecenoyl,2-hexadecanoyl, 18:1(9Z)/16:0) + Oxidized ferredoxin + O2 + 4 NADPH -> Sulfoquinovosyldiacylglycerol (1-(9Z,12Z)-octadecadienoyl,2-hexadecanoyl, 18:2(9Z,12Z)/16:0) + Reduced ferredoxin + 2 H2O + 4 NADP+  (chloroplast)
   Genes: Cre13.g590500.t1.1 and (Cre16.g658400.t1.2 or Cre17.g700950.t1.2 or Cre03.g183850.t1.2 or Cre06.g306350.t1.2 or Cre07.g334800.t1.2 or Cre07.g334800.t2.1)

306. omega-3 desaturase (18:3(9Z,12Z,15Z)/16:0) (SQDG) (SQDGW3DS1839Z12Z15Z160)
   Sulfoquinovosyldiacylglycerol (1-(9Z,12Z)-octadecadienoyl,2-hexadecanoyl, 18:2(9Z,12Z)/16:0) + Oxidized ferredoxin + O2 + 4 NADPH -> Sulfoquinovosyldiacylglycerol (1-(9Z,12Z,15Z)-octadecatrienoyl,2-hexadecanoyl, 18:3(9Z,12Z,15Z)/16:0) + Reduced ferredoxin + 2 H2O + 4 NADP+  (chloroplast)
   Genes: Cre01.g038600.t1.2 and (Cre16.g658400.t1.2 or Cre17.g700950.t1.2 or Cre03.g183850.t1.2 or Cre06.g306350.t1.2 or Cre07.g334800.t1.2 or Cre07.g334800.t2.1)

307. 1-octadec-9-enoyl-sn-glycerol 3-phosphateO-acyltransferase ((9Z)-C16:1) (ACP substrate) (AGPAT1819Z1619Zh)
   1-octadec-9-enoyl-sn-glycerol 3-phosphate + cis-hexadec-9-enoyl-[acyl-carrier protein] ((9Z)-n-C16:1) -> acyl carrier protein + 1-(9Z)-octadecenoyl,2-(9Z)-hexadecenoyl-sn-glycerol 3-phosphate  (chloroplast)
   Genes: Cre13.g577100.t1.2 and Cre09.g398289.t1.1

308. phosphatidate phosphatase (18:1(9Z)/16:1(9Z)) (PAPA1819Z1619Zh)
   1-(9Z)-octadecenoyl,2-(9Z)-hexadecenoyl-sn-glycerol 3-phosphate + H2O -> 1,2-Diacyl-sn-glycerol (1-(9Z)-octadecenoyl,2-(9Z)-hexadecenoyl, 18:1(9Z)/16:1(9Z)) + Phosphate  (chloroplast)
   Genes: Cre05.g230900.t1.1 or Cre05.g240000.t1.2 or Cre12.g506600.t1.2

309. diacylglycerol kinase (18:1(9Z)/16:1(9Z)) (DAGK1819Z1619Zh)
   ATP + 1,2-Diacyl-sn-glycerol (1-(9Z)-octadecenoyl,2-(9Z)-hexadecenoyl, 18:1(9Z)/16:1(9Z)) -> ADP + 1-(9Z)-octadecenoyl,2-(9Z)-hexadecenoyl-sn-glycerol 3-phosphate + H+  (chloroplast)
   Genes: Cre07.g312400.t1.1 or Cre07.g325550.t1.1

310. monogalactosyldiacylglycerol synthase (18:1(9Z)/16:1(9Z)) (MGDGS1819Z1619Z)
   UDP-galactose + 1,2-Diacyl-sn-glycerol (1-(9Z)-octadecenoyl,2-(9Z)-hexadecenoyl, 18:1(9Z)/16:1(9Z)) -> UDP + Monogalactosyldiacylglycerol (1-(9Z)-octadecenoyl,2-(9Z)-hexadecenoyl, 18:1(9Z)/16:1(9Z)) + H+  (chloroplast)
   Genes: Cre13.g585301.t1.1

311. digalactosyldiacylglycerol synthase (18:1(9Z)/16:1(9Z)) (DGDGS1819Z1619Z)
   Monogalactosyldiacylglycerol (1-(9Z)-octadecenoyl,2-(9Z)-hexadecenoyl, 18:1(9Z)/16:1(9Z)) + UDP-galactose -> Digalactosyldiacylglycerol (1-(9Z)-octadecenoyl,2-(9Z)-hexadecenoyl, 18:1(9Z)/16:1(9Z)) + UDP + H+  (chloroplast)
   Genes: Cre13.g583600.t1.2

312. digalactosyl-diacylglycerol galactohydrolase (18:1(9Z)/16:1(9Z)) (DGDGGH1819Z1619Z)
   Digalactosyldiacylglycerol (1-(9Z)-octadecenoyl,2-(9Z)-hexadecenoyl, 18:1(9Z)/16:1(9Z)) + H2O -> Monogalactosyldiacylglycerol (1-(9Z)-octadecenoyl,2-(9Z)-hexadecenoyl, 18:1(9Z)/16:1(9Z)) + D-Galactose  (chloroplast)
   Genes: Cre01.g026250.t1.2

313. omega-6 desaturase (18:2(9Z,12Z)/16:1(9Z)) (MGDG) (MGDGW6DS1829Z12Z1619Z)
   Monogalactosyldiacylglycerol (1-(9Z)-octadecenoyl,2-(9Z)-hexadecenoyl, 18:1(9Z)/16:1(9Z)) + Oxidized ferredoxin + O2 + 4 NADPH -> Monogalactosyldiacylglycerol (1-(9Z,12Z)-octadecadienoyl,2-(9Z)-hexadecenoyl, 18:2(9Z,12Z)/16:1(9Z)) + Reduced ferredoxin + 2 H2O + 4 NADP+  (chloroplast)
   Genes: Cre13.g590500.t1.1 and (Cre16.g658400.t1.2 or Cre17.g700950.t1.2 or Cre03.g183850.t1.2 or Cre06.g306350.t1.2 or Cre07.g334800.t1.2 or Cre07.g334800.t2.1)

314. omega-6 desaturase (18:2(9Z,12Z)/16:1(9Z)) (DGDG) (DGDGW6DS1829Z12Z1619Z)
   Digalactosyldiacylglycerol (1-(9Z)-octadecenoyl,2-(9Z)-hexadecenoyl, 18:1(9Z)/16:1(9Z)) + Oxidized ferredoxin + O2 + 4 NADPH -> Digalactosyldiacylglycerol (1-(9Z,12Z)-octadecadienoyl,2-(9Z)-hexadecenoyl, 18:2(9Z,12Z)/16:1(9Z)) + Reduced ferredoxin + 2 H2O + 4 NADP+  (chloroplast)
   Genes: (Cre13.g590500.t1.1 or Cre06.g288650.t1.2) and (Cre16.g658400.t1.2 or Cre17.g700950.t1.2 or Cre03.g183850.t1.2 or Cre06.g306350.t1.2 or Cre07.g334800.t1.2 or Cre07.g334800.t2.1)

315. digalactosyl-diacylglycerol galactohydrolase (18:2(9Z,12Z)/16:1(9Z)) (DGDGGH1829Z12Z1619Z)
   Digalactosyldiacylglycerol (1-(9Z,12Z)-octadecadienoyl,2-(9Z)-hexadecenoyl, 18:2(9Z,12Z)/16:1(9Z)) + H2O -> Monogalactosyldiacylglycerol (1-(9Z,12Z)-octadecadienoyl,2-(9Z)-hexadecenoyl, 18:2(9Z,12Z)/16:1(9Z)) + D-Galactose  (chloroplast)
   Genes: Cre01.g026250.t1.2

316. 1-octadec-9-enoyl-sn-glycerol 3-phosphateO-acyltransferase ((11Z)-C18:1) (ACP substrate) (AGPAT1819Z18111Zh)
   1-octadec-9-enoyl-sn-glycerol 3-phosphate + cis-octadec-11-enoyl-[acyl-carrier protein] ((11Z)-n-C18:1) -> acyl carrier protein + 1-(9Z)-octadecenoyl,2-(11Z)-octadecenoyl-sn-glycerol 3-phosphate  (chloroplast)
   Genes: Cre13.g577100.t1.2 and Cre09.g398289.t1.1

317. phosphatidate phosphatase (18:1(9Z)/18:1(11Z)), chloroplast (PAPA1819Z18111Zh)
   1-(9Z)-octadecenoyl,2-(11Z)-octadecenoyl-sn-glycerol 3-phosphate + H2O -> 1,2-Diacyl-sn-glycerol (1-(9Z)-octadecenoyl,2-(11Z)-octadecenoyl, 18:1(9Z)/18:1(11Z)) + Phosphate  (chloroplast)
   Genes: Cre05.g230900.t1.1 or Cre05.g240000.t1.2 or Cre12.g506600.t1.2

318. diacylglycerol kinase (18:1(9Z)/18:1(11Z)), chloroplast (DAGK1819Z18111Zh)
   ATP + 1,2-Diacyl-sn-glycerol (1-(9Z)-octadecenoyl,2-(11Z)-octadecenoyl, 18:1(9Z)/18:1(11Z)) -> ADP + 1-(9Z)-octadecenoyl,2-(11Z)-octadecenoyl-sn-glycerol 3-phosphate + H+  (chloroplast)
   Genes: Cre07.g312400.t1.1 or Cre07.g325550.t1.1

319. 1-octadec-9-enoyl-sn-glycerol 3-phosphateO-acyltransferase ((9Z)-C18:1) (ACP substrate) (AGPAT1819Z1819Zh)
   1-octadec-9-enoyl-sn-glycerol 3-phosphate + cis-octadec-9-enoyl-[acyl-carrier protein] ((9Z)-n-C18:1) -> acyl carrier protein + 1,2-di-(9Z)-octadecenoyl-sn-glycerol 3-phosphate  (chloroplast)
   Genes: Cre13.g577100.t1.2 and Cre09.g398289.t1.1

320. phosphatidate phosphatase (18:1(9Z)/18:1(9Z)), chloroplast (PAPA1819Z1819Zh)
   1,2-di-(9Z)-octadecenoyl-sn-glycerol 3-phosphate + H2O -> 1,2-Diacyl-sn-glycerol (1,2-di-(9Z)-octadecenoyl, 18:1(9Z)/18:1(9Z)) + Phosphate  (chloroplast)
   Genes: Cre05.g230900.t1.1 or Cre05.g240000.t1.2 or Cre12.g506600.t1.2

321. diacylglycerol kinase (18:1(9Z)/18:1(9Z)), chloroplast (DAGK1819Z1819Zh)
   ATP + 1,2-Diacyl-sn-glycerol (1,2-di-(9Z)-octadecenoyl, 18:1(9Z)/18:1(9Z)) -> ADP + 1,2-di-(9Z)-octadecenoyl-sn-glycerol 3-phosphate + H+  (chloroplast)
   Genes: Cre07.g312400.t1.1 or Cre07.g325550.t1.1

322. glycerol-3-phosphate acyltransferase ((11Z)-C18:1) (G3PAT181h), EC 2.3.1.15
   Glycerol 3-phosphate + cis-octadec-11-enoyl-[acyl-carrier protein] ((11Z)-n-C18:1) -> 1-octadec-11-enoyl-sn-glycerol 3-phosphate + acyl carrier protein  (chloroplast)
   Genes: Cre13.g577100.t1.2 and Cre02.g143000.t1.2

323. 1-octadec-11-enoyl-sn-glycerol 3-phosphate O-acyltransferase (n-C16:0) (ACP substrate) (AGPAT18111Z160h)
   1-octadec-11-enoyl-sn-glycerol 3-phosphate + Palmitoyl-ACP (n-C16:0ACP) -> acyl carrier protein + 1-(11Z)-octadecenoyl,2-hexadecanoyl-sn-glycerol 3-phosphate  (chloroplast)
   Genes: Cre13.g577100.t1.2 and Cre09.g398289.t1.1

324. phosphatidate phosphatase (18:1(11Z)/16:0) (PAPA18111Z160h)
   1-(11Z)-octadecenoyl,2-hexadecanoyl-sn-glycerol 3-phosphate + H2O -> 1,2-Diacyl-sn-glycerol (1-(11Z)-octadecenoyl,2-hexadecanoyl, 18:1(11Z)/16:0) + Phosphate  (chloroplast)
   Genes: Cre05.g230900.t1.1 or Cre05.g240000.t1.2 or Cre12.g506600.t1.2

325. diacylglycerol kinase (18:1(11Z)/16:0) (DAGK18111Z160h)
   ATP + 1,2-Diacyl-sn-glycerol (1-(11Z)-octadecenoyl,2-hexadecanoyl, 18:1(11Z)/16:0) -> ADP + 1-(11Z)-octadecenoyl,2-hexadecanoyl-sn-glycerol 3-phosphate + H+  (chloroplast)
   Genes: Cre07.g312400.t1.1 or Cre07.g325550.t1.1

326. sulfolipid synthase (18:1(11Z)/16:0) (SQDGS18111Z160)
   UDP-6-sulfoquinovose + 1,2-Diacyl-sn-glycerol (1-(11Z)-octadecenoyl,2-hexadecanoyl, 18:1(11Z)/16:0) -> Sulfoquinovosyldiacylglycerol (1-(11Z)-octadecenoyl,2-hexadecanoyl, 18:1(11Z)/16:0) + UDP + H+  (chloroplast)
   Genes: Cre01.g038550.t1.1

327. 1-octadec-11-enoyl-sn-glycerol 3-phosphate O-acyltransferase ((9Z)-C18:1) (ACP substrate) (AGPAT18111Z1819Zh)
   1-octadec-11-enoyl-sn-glycerol 3-phosphate + cis-octadec-9-enoyl-[acyl-carrier protein] ((9Z)-n-C18:1) -> acyl carrier protein + 1-(11Z)-octadecenoyl,2-(9Z)-octadecenoyl-sn-glycerol 3-phosphate  (chloroplast)
   Genes: Cre13.g577100.t1.2 and Cre09.g398289.t1.1

328. phosphatidate phosphatase (18:1(11Z)/18:1(9Z)), chloroplast (PAPA18111Z1819Zh)
   1-(11Z)-octadecenoyl,2-(9Z)-octadecenoyl-sn-glycerol 3-phosphate + H2O -> 1,2-Diacyl-sn-glycerol (1-(11Z)-octadecenoyl,2-(9Z)-octadecenoyl, 18:1(11Z)/18:1(9Z)) + Phosphate  (chloroplast)
   Genes: Cre05.g230900.t1.1 or Cre05.g240000.t1.2 or Cre12.g506600.t1.2

329. diacylglycerol kinase (18:1(11Z)/18:1(9Z)), chloroplast (DAGK18111Z1819Zh)
   ATP + 1,2-Diacyl-sn-glycerol (1-(11Z)-octadecenoyl,2-(9Z)-octadecenoyl, 18:1(11Z)/18:1(9Z)) -> ADP + 1-(11Z)-octadecenoyl,2-(9Z)-octadecenoyl-sn-glycerol 3-phosphate + H+  (chloroplast)
   Genes: Cre07.g312400.t1.1 or Cre07.g325550.t1.1

330. oleate desaturase (18:0/18:2(9Z,12Z)) (PEDS1801829Z12Z)
   phosphatidylethanolamine (18:0/18:1(9Z)) + O2 + 2 NADH -> phosphatidylethanolamine (18:0/18:2(9Z,12Z)) + 2 H2O + 2 NAD+  (cytosol)
   Genes: Cre13.g590500.t1.1 or Cre17.g711150.t1.2

331. delta5 desaturase (18:0/18:3(5Z,9Z,12Z)) (PED5DS1801835Z9Z12Z)
   phosphatidylethanolamine (18:0/18:2(9Z,12Z)) + O2 + 2 NADH -> phosphatidylethanolamine (18:0/18:3(5Z,9Z,12Z)) + 2 H2O + 2 NAD+  (cytosol)
   Genes: Cre10.g453600.t1.2 or Cre10.g453600.t2.1 or Cre13.g590500.t1.1 or Cre17.g711150.t1.2

332. linoleate desaturase (18:0/18:4(5Z,9Z,12Z,15Z)) (PEDS1801845Z9Z12Z15Z)
   phosphatidylethanolamine (18:0/18:3(5Z,9Z,12Z)) + O2 + 2 NADH -> phosphatidylethanolamine (18:0/18:4(5Z,9Z,12Z,15Z)) + 2 H2O + 2 NAD+  (cytosol)
   Genes: Cre01.g037600.t1.1 or Cre01.g037650.t1.2 or Cre01.g037700.t1.2 or Cre13.g590500.t1.1 or Cre17.g711150.t1.2

333. oleate desaturase (18:1(11Z)/18:2(9Z,12Z)) (PE) (PEDS18111Z1829Z12Z)
   phosphatidylethanolamine (18:1(11Z)/18:1(9Z)) + O2 + 2 NADH -> phosphatidylethanolamine (18:1(11Z)/18:2(9Z,12Z)) + 2 H2O + 2 NAD+  (cytosol)
   Genes: Cre13.g590500.t1.1 or Cre17.g711150.t1.2

334. delta5 desaturase (18:1(11Z)/18:3(5Z,9Z,12Z)) (PE) (PED5DS18111Z1835Z9Z12Z)
   phosphatidylethanolamine (18:1(11Z)/18:2(9Z,12Z)) + O2 + 2 NADH -> phosphatidylethanolamine (18:1(11Z)/18:3(5Z,9Z,12Z)) + 2 H2O + 2 NAD+  (cytosol)
   Genes: Cre10.g453600.t1.2 or Cre10.g453600.t2.1 or Cre13.g590500.t1.1 or Cre17.g711150.t1.2

335. linoleate desaturase (18:1(11Z)/18:4(5Z,9Z,12Z,15Z)) (PE) (PEDS18111Z1845Z9Z12Z15Z)
   phosphatidylethanolamine (18:1(11Z)/18:3(5Z,9Z,12Z)) + O2 + 2 NADH -> phosphatidylethanolamine (18:1(11Z)/18:4(5Z,9Z,12Z,15Z)) + 2 H2O + 2 NAD+  (cytosol)
   Genes: Cre01.g037600.t1.1 or Cre01.g037650.t1.2 or Cre01.g037700.t1.2 or Cre13.g590500.t1.1 or Cre17.g711150.t1.2

336. oleate desaturase (18:1(9Z)/18:2(9Z,12Z)) (PE) (PEDS1819Z1829Z12Z)
   phosphatidylethanolamine (18:1(9Z)/18:1(9Z)) + O2 + 2 NADH -> phosphatidylethanolamine (18:1(9Z)/18:2(9Z,12Z)) + 2 H2O + 2 NAD+  (cytosol)
   Genes: Cre13.g590500.t1.1 or Cre17.g711150.t1.2

337. delta5 desaturase (18:1(9Z)/18:3(5Z,9Z,12Z)) (PE) (PED5DS1819Z1835Z9Z12Z)
   phosphatidylethanolamine (18:1(9Z)/18:2(9Z,12Z)) + O2 + 2 NADH -> phosphatidylethanolamine (18:1(9Z)/18:3(5Z,9Z,12Z)) + 2 H2O + 2 NAD+  (cytosol)
   Genes: Cre10.g453600.t1.2 or Cre10.g453600.t2.1 or Cre13.g590500.t1.1 or Cre17.g711150.t1.2

338. linoleate desaturase (18:1(9Z)/18:4(5Z,9Z,12Z,15Z)) (PE) (PEDS1819Z1845Z9Z12Z15Z)
   phosphatidylethanolamine (18:1(9Z)/18:3(5Z,9Z,12Z)) + O2 + 2 NADH -> phosphatidylethanolamine (18:1(9Z)/18:4(5Z,9Z,12Z,15Z)) + 2 H2O + 2 NAD+  (cytosol)
   Genes: Cre01.g037600.t1.1 or Cre01.g037650.t1.2 or Cre01.g037700.t1.2 or Cre13.g590500.t1.1 or Cre17.g711150.t1.2

339. oleate desaturase (18:2(9Z,12Z)/18:3(5Z,9Z,12Z)) (PE) (PEDS1829Z12Z1835Z9Z12Z)
   phosphatidylethanolamine (18:1(9Z)/18:3(5Z,9Z,12Z)) + O2 + 2 NADH -> phosphatidylethanolamine (18:2(9Z,12Z)/18:3(5Z,9Z,12Z)) + 2 H2O + 2 NAD+  (cytosol)
   Genes: Cre13.g590500.t1.1 or Cre17.g711150.t1.2

340. sulfolipid 2'-O-acyltransferase (2'-18:3(5,9,12,15)/18:1(11Z)/16:0) (SQDGATCA18111Z160)
   Sulfoquinovosyldiacylglycerol (1-(11Z)-octadecenoyl,2-hexadecanoyl, 18:1(11Z)/16:0) + coniferonyl-coa -> 2'-O-all-cis-5,9,12,15-octadecatetraenoyl-sulfoquinovosyldiacylglycerol (2'-18:4(5,9,12,15)/18:1(11Z)/16:0) + CoA  (cytosol)

341. sulfolipid 2'-O-acyltransferase (2'-18:4(5,9,12,15)/18:1(9Z)/16:0) (SQDGATCA1819Z160)
   Sulfoquinovosyldiacylglycerol (1-(9Z)-octadecenoyl,2-hexadecanoyl, 18:1(9Z)/16:0) + coniferonyl-coa -> 2'-O-all-cis-5,9,12,15-octadecatetraenoyl-sulfoquinovosyldiacylglycerol (2'-18:4(5,9,12,15)/18:1(9Z)/16:0) + CoA  (cytosol)

342. oleate desaturase (2'-18:4(5Z,9Z,12Z,15Z)/18:2(9Z,12Z)/16:0) (ASQDCADS1829Z12Z160)
   2'-O-all-cis-5,9,12,15-octadecatetraenoyl-sulfoquinovosyldiacylglycerol (2'-18:4(5,9,12,15)/18:1(9Z)/16:0) + O2 + 2 NADH -> 2'-O-all-cis-5,9,12,15-octadecatetraenoyl-sulfoquinovosyldiacylglycerol (2'-18:4(5,9,12,15)/18:2(9Z,12Z)/16:0) + 2 H2O + 2 NAD+  (cytosol)
   Genes: Cre13.g590500.t1.1 or Cre17.g711150.t1.2 or Cre06.g288650.t1.2

343. linoleate desaturase (2'-18:4(5Z,9Z,12Z,15Z)/18:3(9Z,12Z,15Z)/16:0) (ASQDCADS1839Z12Z15Z160)
   2'-O-all-cis-5,9,12,15-octadecatetraenoyl-sulfoquinovosyldiacylglycerol (2'-18:4(5,9,12,15)/18:2(9Z,12Z)/16:0) + O2 + 2 NADH -> 2'-O-all-cis-5,9,12,15-octadecatetraenoyl-sulfoquinovosyldiacylglycerol (2'-18:4(5,9,12,15)/18:3(9Z,12Z,15Z)/16:0) + 2 H2O + 2 NAD+  (cytosol)
   Genes: Cre01.g037600.t1.1 or Cre01.g037650.t1.2 or Cre01.g037700.t1.2 or Cre13.g590500.t1.1 or Cre17.g711150.t1.2 or Cre06.g288650.t1.2

344. sulfolipid 2'-O-acyltransferase (2'-18:3(5,9,12)/18:1(11Z)/16:0) (SQDGATPA18111Z160)
   Sulfoquinovosyldiacylglycerol (1-(11Z)-octadecenoyl,2-hexadecanoyl, 18:1(11Z)/16:0) + pinolenyl-coa -> 2'-O-all-cis-5,9,12-octadecatrienoyl-sulfoquinovosyldiacylglycerol (2'-18:3(5,9,12)/18:1(11Z)/16:0) + CoA  (cytosol)

345. sulfolipid 2'-O-acyltransferase (2'-18:3(5,9,12)/18:1(9Z)/16:0) (SQDGATPA1819Z160)
   Sulfoquinovosyldiacylglycerol (1-(9Z)-octadecenoyl,2-hexadecanoyl, 18:1(9Z)/16:0) + pinolenyl-coa -> 2'-O-all-cis-5,9,12-octadecatrienoyl-sulfoquinovosyldiacylglycerol (2'-18:3(5,9,12)/18:1(9Z)/16:0) + CoA  (cytosol)

346. oleate desaturase (2'-18:3(5Z,9Z,12Z)/18:2(9Z,12Z)/16:0) (ASQDPADS1829Z12Z160)
   2'-O-all-cis-5,9,12-octadecatrienoyl-sulfoquinovosyldiacylglycerol (2'-18:3(5,9,12)/18:1(9Z)/16:0) + O2 + 2 NADH -> 2'-O-all-cis-5,9,12-octadecatrienoyl-sulfoquinovosyldiacylglycerol (2'-18:3(5,9,12)/18:2(9Z,12Z)/16:0) + 2 H2O + 2 NAD+  (cytosol)
   Genes: Cre13.g590500.t1.1 or Cre17.g711150.t1.2 or Cre06.g288650.t1.2

347. linoleate desaturase (2'-18:3(5Z,9Z,12Z)/18:3(9Z,12Z,15Z)/16:0) (ASQDPADS1839Z12Z15Z160)
   2'-O-all-cis-5,9,12-octadecatrienoyl-sulfoquinovosyldiacylglycerol (2'-18:3(5,9,12)/18:2(9Z,12Z)/16:0) + O2 + 2 NADH -> 2'-O-all-cis-5,9,12-octadecatrienoyl-sulfoquinovosyldiacylglycerol (2'-18:3(5,9,12)/18:3(9Z,12Z,15Z)/16:0) + 2 H2O + 2 NAD+  (cytosol)
   Genes: Cre01.g037600.t1.1 or Cre01.g037650.t1.2 or Cre01.g037700.t1.2 or Cre13.g590500.t1.1 or Cre17.g711150.t1.2 or Cre06.g288650.t1.2

348. UDP-sulfoquinovose synthase (UDPSQS), EC 3.13.1.1
   UDP-glucose + HSO3- -> UDP-6-sulfoquinovose + H2O  (chloroplast)
   Genes: Cre16.g656400.t1.2